AGORA2 Escherichia coli KTE158: CoA synthesis
Organism: Escherichia coli KTE158
13 reactions and 11 genes.

1. ATP:Pantothenate 4-Phosphotransferase, EC 2.7.1.33
   ATP + pantetheine ⇌ ADP + H+ + Pantetheine 4-phosphate  (cytosol)
   Genes: 1182731.3.129_7.peg

2. Phosphopantetheine Adenylyltransferase (Ec 2.7.7.3)
   ATP + H+ + Pantetheine 4-phosphate → Dephospho-CoA + Diphosphate  (cytosol)
   Genes: 1182731.3.4564_15.peg

3. Dephospho Coenzyme A Kinase, EC 2.7.1.24
   ATP + Dephospho-CoA → ADP + CoA + H+  (cytosol)
   Genes: 1182731.3.728_12.peg

4. 2 dehydropantoate formaldehyde lyase 3 methyl 2 oxobutanoate forming
   2-Dehydropantoate ⇌ 3-methyl-2-oxobutanoate + formaldehyde  (cytosol)
   Genes: A31C_RS21985

5. 3-methyl-2-oxobutanoate hydroxymethyltransferase, EC 2.1.2.11
   3-methyl-2-oxobutanoate + H2O + 5,10-Methylenetetrahydrofolate → 2-Dehydropantoate + 5,6,7,8-Tetrahydrofolate  (cytosol)
   Genes: 1182731.3.760.peg

6. 2-dehydropantoate 2-reductase, EC 1.1.1.169
   2-Dehydropantoate + H+ + NADPH → NADP+ + (R)-Pantoate  (cytosol)
   Genes: 1182731.3.1094.peg

7. pantothenate synthase, EC 6.3.2.1
   beta-alanine + ATP + (R)-Pantoate → AMP + H+ + (R)-Pantothenate + Diphosphate  (cytosol)
   Genes: 1182731.3.759.peg

8. Pantothenate Kinase, EC 2.7.1.33
   ATP + (R)-Pantothenate → D-4-Phosphopantothenate + ADP + H+  (cytosol)
   Genes: 1182731.3.129_7.peg

9. Phosphopantothenate-Cysteine Ligase, EC 6.3.2.-, 6.3.2.5
   D-4-Phosphopantothenate + ATP + L-cysteine → N-((R)-4-Phosphopantothenoyl)-L-cysteine + AMP + H+ + Diphosphate  (cytosol)
   Genes: A31C_RS01060

10. Phosphopantothenoylcysteine Decarboxylase, EC 4.1.1.36
   N-((R)-4-Phosphopantothenoyl)-L-cysteine + H+ → CO2 + Pantetheine 4-phosphate  (cytosol)
   Genes: 1182731.3.4569.peg

11. (R)-4-Phosphopantothenate:L-Cysteine Ligase Ec:6.3.2.5
   D-4-Phosphopantothenate + CTP + L-cysteine → N-((R)-4-Phosphopantothenoyl)-L-cysteine + CMP + H+ + Diphosphate  (cytosol)
   Genes: 1182731.3.4569.peg

12. acyl-carrier protein synthase, EC 2.7.8.7
   apoprotein + CoA → acyl carrier protein + H+ + adenosine 3,5-bismonophosphate(4-)  (cytosol)
   Genes: A31C_RS06595

13. [acyl-carrier-protein] phosphodiesterase, EC 3.1.4.14
   acyl carrier protein + H2O → apoprotein + H+ + Pantetheine 4-phosphate  (cytosol)
   Genes: A31C_RS17780